One subsystem of 856.21 (emmamglass/PATHGENN), a genome-scale metabolic model of Fusobacterium varium: 22 reactions and 29 genes.
The model file names no subsystems; reactions are grouped by the subsystem or pathway that their identifiers have in BiGG, VMH, KEGG or MetaCyc, so a group may be only a fragment of its pathway.
The model names genes by KEGG entries, such as ful:C4N20_04105. These are probably homologs, not this organism's own genes.

1. sedoheptulose 7-phosphate isomerase, EC 5.3.1.28
   Sedoheptulose7-phosphate <=> D-Glycero-D-manno-heptose7-phosphate  (cytosol)
   Genes: ful:C4N20_04105 or ful:C4N20_01240

2. D-glycero-D-manno-heptose 7-phosphate kinase, EC 2.7.1.167
   ATP + D-Glycero-D-manno-heptose7-phosphate <=> ADP + H+ + D-Glycero-D-manno-heptose1-7-bisphosphate  (cytosol)
   Genes: fva:FV113G1_02910

3. D-Glycero-Beta-D-Manno-Heptose 1,7-Bisphosphate 7-Phosphohydrolase, EC 3.1.3.82
   D-Glycero-D-manno-heptose1-7-bisphosphate + H2O <=> D-Glycero-D-manno-heptose1-phosphate + Phosphate  (cytosol)
   Genes: cjz:M635_02805 or fva:FV113G1_35060

4. D-glycero-D-manno-hepose 1-phosphate adenyltransferase, EC 2.7.7.70
   ATP + D-Glycero-D-manno-heptose1-phosphate => ADP-D-glycero-D-manno-heptose + PPi  (cytosol)
   Genes: fva:FV113G1_02910 or fva:FV113G1_06760

5. ADP-D-glycero-D-manno-heptose 6-epimerase, EC 5.1.3.20
   ADP-D-glycero-D-manno-heptose <=> ADP-L-glycero-D-manno-heptose  (cytosol)
   Genes: fva:FV113G1_05140

6. D-glycero-alpha-D-manno-heptose 7-phosphate aldose-ketose-isomerase, EC 5.3.1.28
   Sedoheptulose7-phosphate <=> (5R)-5-[(1R)-1-hydroxy-2-(phosphonatooxy)ethyl]-alpha-D-lyxopyranose  (cytosol)
   Genes: ful:C4N20_04105 or ful:C4N20_01240

7. ATP:D-glycero-alpha-D-manno-heptose 7-phosphate 1-phosphotransferase, EC 2.7.1.168
   (5R)-5-[(1R)-1-hydroxy-2-(phosphonatooxy)ethyl]-alpha-D-lyxopyranose + ATP <=> (5R)-5-[(1R)-1-hydroxy-2-(phosphonatooxy)ethyl]-1-O-phosphonato-alpha-D-lyxopyranose + ADP + H+  (cytosol)
   Genes: fva:FV113G1_09550

8. D-Glycero-Alpha-D-Manno-Heptose 1,7-Bisphosphate 7-Phosphohydrolase, EC 3.1.3.83
   H2O + (5R)-5-[(1R)-1-hydroxy-2-(phosphonatooxy)ethyl]-1-O-phosphonato-alpha-D-lyxopyranose <=> 1-O-phosphonato-D-glycero-alpha-D-manno-heptopyranose + Phosphate  (cytosol)
   Genes: cjz:M635_02805 or fva:FV113G1_35060

9. Gtp:D-Glycero-Alpha-D-Manno-Heptose 1-Phosphate Guanylyltransferase, EC 2.7.7.71
   1-O-phosphonato-D-glycero-alpha-D-manno-heptopyranose + GTP <=> GDP-D-alpha-D-heptose + PPi  (cytosol)
   Genes: fva:FV113G1_09570

10. 2-Dehydro-3-deoxy-D-octonate-8-phosphate, EC 2.5.1.55, 4.1.2.16
   H2O + Phosphoenolpyruvate + D-Arabinose5-phosphate => Phosphate + 3-Deoxy-D-manno-octulosonate8-phosphate  (cytosol)
   Genes: ful:C4N20_07730

11. 3-Deoxy-Manno-Octulosonate-8-Phosphatase, EC 3.1.3.45
   3-Deoxy-D-manno-octulosonate8-phosphate + H2O => KDO + Phosphate  (cytosol)
   Genes: fva:FV113G1_11990 or era:ERE_05920

12. CTP:3-deoxy-D-manno-octulosonate cytidylyltransferase, EC 2.7.7.38
   CTP + KDO => CMP-KDO + PPi + H+  (cytosol)
   Genes: ful:C4N20_10570

13. Cmp-3-Deoxy-D-Manno-Oct-2-Ulosonate:(Kdo)-Lipid Iva 3-Deoxy-D-Manno-Oct-2-Ulosonate Transferase, EC 2.4.99.13
   CMP-KDO + KDO-lipid IV(A) <=> kdo2-lipid iva + CMP + H+  (cytosol)
   Genes: hhl:Halha_2401 or metg:HT051_13350 or hor:Hore_18890 or frf:LO80_08285

14. LAUROYLACYLTRAN-RXN, EC 2.3.1.-, 2.3.1.241
   kdo2-lipid iva + Dodecanoyl-ACP <=> Lauroyl-KDO2-lipid IV(A) + ACP  (cytosol)
   Genes: fva:FV113G1_14130

15. Endotoxin Synthesis (myristoyl transferase), EC 2.3.1.-
   kdo2-lipid a + ACP <=> Lauroyl-KDO2-lipid IV(A) + Myristoyl-ACP  (cytosol)
   Genes: btrh:F543_17070

16. (3R)-3-Hydroxymyristoyl-[Acyl-Carrier Protein]:Udp-3-O-[(3R)-3-Hydroxymyristoyl]-Alpha-D-Glucosamine N-Acetyltransferase, EC 2.3.1.191
   UDP-2,3-bis(3-hydroxytetradecanoyl)glucosamine + ACP <=> UDP-3-O-(beta-hydroxymyristoyl)-D-glucosamine + HMA  (cytosol)
   Genes: fhw:RN87_00955 or fus:HMPREF0409_01484 or ful:C4N20_00040

17. LpxC deacetylase, EC 3.5.1.108
   UDP-3-O-(beta-hydroxymyristoyl)-N-acetylglucosamine + H2O <=> Acetate + UDP-3-O-(beta-hydroxymyristoyl)-D-glucosamine  (cytosol)
   Genes: fva:FV113G1_08130

18. (R)-3-Hydroxytetradecanoly-[Acyl-Carrier-Protein]:Udp-N-Acetyl-Glucosamine 3-O-(3-Hydroxytetradecanoyl)Transferase, EC 2.3.1.129
   UDP-N-acetylglucosamine + H+ + HMA <=> UDP-3-O-(beta-hydroxymyristoyl)-N-acetylglucosamine + ACP  (cytosol)
   Genes: fva:FV113G1_08150

19. Cmp-3-Deoxy-D-Manno-Oct-2-Ulosonate:Lipid Iva 3-Deoxy-D-Manno-Oct-2-Ulosonate Transferase, EC 2.4.99.12
   CMP-KDO + Lipid IV(A) <=> KDO-lipid IV(A) + CMP + H+  (cytosol)
   Genes: hhl:Halha_2401 or metg:HT051_13350 or hor:Hore_18890 or frf:LO80_08285

20. Atp:(Kdo)-Lipid Iva 3-Deoxy-Alpha-D-Manno-Oct-2-Ulopyranose 4-Phosphotransferase, EC 2.7.1.166
   KDO-lipid IV(A) + ATP <=> 4-O-Phospho-alpha-Kdo-(2->6)-lipid IVA + ADP + H+  (cytosol)
   Genes: mme:Marme_2846

21. Udp-2,3-Bis(3-Hydroxytetradecanoyl)Glucosamine:2,3-Bis-(3-Hydroxytetradecanoyl)-Alpha-D-Glucosaminyl-1-Phosphate 2,3-Bis(3-Hydroxytetradecanoyl)-Glucosaminyltransferase, EC 2.4.1.182
   Lipid X + UDP-2,3-bis(3-hydroxytetradecanoyl)glucosamine <=> Lipid A disaccharide + UDP  (cytosol)
   Genes: fva:FV113G1_08170 or hmc:HYPMC_2860

22. Lipid-A 4'-Kinase, EC 2.7.1.130
   Lipid A disaccharide + ATP <=> Lipid IV(A) + ADP + H+  (cytosol)
   Genes: fva:FV113G1_27660 or paeu:BN889_03330

Subsystem: Lipopolysaccharide biosynthesis